Biosynthesis of nucleotide sugars - Actinosynnema pretiosum
KEGG pathway apre01250
Organism: Actinosynnema pretiosum (Prokaryotes > Bacteria > Actinomycetota > Actinosynnema)
Projected from a reference pathway through KEGG orthologs, so not all of it need apply to this organism.
Class: Pathway map

UDP-MurNAc biosynthesis, Fru-6P => UDP-MurNAc (module M00995, complete in this genome):
1) D-Fructose 6-phosphate => D-Glucosamine 6-phosphate. L-Glutamine + D-Fructose 6-phosphate <=> L-Glutamate + D-Glucosamine 6-phosphate (R00768, EC 2.6.1.16). Catalysed by glutamine---fructose-6-phosphate transaminase (isomerizing): CNX65_02055, glmS (CNX65_32190).
2) D-Glucosamine 6-phosphate => alpha-D-Glucosamine 1-phosphate. alpha-D-Glucosamine 1-phosphate <=> D-Glucosamine 6-phosphate (R02060, EC 5.4.2.10). Catalysed by phosphoglucosamine mutase: CNX65_32215.
3) alpha-D-Glucosamine 1-phosphate => N-Acetyl-alpha-D-glucosamine 1-phosphate. Acetyl-CoA + alpha-D-Glucosamine 1-phosphate <=> CoA + N-Acetyl-alpha-D-glucosamine 1-phosphate (R05332, EC 2.3.1.157). Catalysed by bifunctional UDP-N-acetylglucosamine pyrophosphorylase / glucosamine-1-phosphate N-acetyltransferase: glmU (CNX65_03260).
4) N-Acetyl-alpha-D-glucosamine 1-phosphate => UDP-N-acetyl-alpha-D-glucosamine. UTP + N-Acetyl-alpha-D-glucosamine 1-phosphate <=> Diphosphate + UDP-N-acetyl-alpha-D-glucosamine (R00416, EC 2.7.7.23). Catalysed by bifunctional UDP-N-acetylglucosamine pyrophosphorylase / glucosamine-1-phosphate N-acetyltransferase: glmU.
5) UDP-N-acetyl-alpha-D-glucosamine => UDP-N-acetyl-3-(1-carboxyvinyl)-D-glucosamine. Phosphoenolpyruvate + UDP-N-acetyl-alpha-D-glucosamine <=> UDP-N-acetyl-3-(1-carboxyvinyl)-D-glucosamine + Orthophosphate (R00660, EC 2.5.1.7). Catalysed by UDP-N-acetylglucosamine 1-carboxyvinyltransferase: CNX65_09475, murA (CNX65_30180).
6) UDP-N-acetyl-3-(1-carboxyvinyl)-D-glucosamine => UDP-N-acetylmuramate. UDP-N-acetylmuramate + NAD+ <=> UDP-N-acetyl-3-(1-carboxyvinyl)-D-glucosamine + NADH + H+ (R03191, EC 1.3.1.98). Catalysed by UDP-N-acetylmuramate dehydrogenase: CNX65_33330. Alternatively: UDP-N-acetylmuramate + NADP+ <=> UDP-N-acetyl-3-(1-carboxyvinyl)-D-glucosamine + NADPH + H+ (R03192, EC 1.3.1.98). Catalysed by UDP-N-acetylmuramate dehydrogenase: CNX65_33330.

dTDP-L-Rha biosynthesis, Glc-1P => dTDP-L-Rha (module M00793, complete in this genome):
1) D-Glucose 1-phosphate => dTDP-glucose. dTTP + D-Glucose 1-phosphate <=> Diphosphate + dTDP-glucose (R02328, EC 2.7.7.24). Catalysed by glucose-1-phosphate thymidylyltransferase: rfbA (CNX65_32800).
2) dTDP-glucose => dTDP-4-oxo-6-deoxy-D-glucose. dTDP-glucose <=> dTDP-4-oxo-6-deoxy-D-glucose + H2O (R06513, EC 4.2.1.46). Catalysed by dTDP-glucose 4,6-dehydratase: rfbB (CNX65_31235).
3) dTDP-4-oxo-6-deoxy-D-glucose <=> dTDP-4-dehydro-beta-L-rhamnose (R06514, EC 5.1.3.13). Catalysed by dTDP-4-dehydrorhamnose 3,5-epimerase: rfbC (CNX65_08650).
4) dTDP-4-dehydro-beta-L-rhamnose => dTDP-L-rhamnose. dTDP-L-rhamnose + NADP+ <=> dTDP-4-dehydro-beta-L-rhamnose + NADPH + H+ (R02777, EC 1.1.1.133). Catalysed by dTDP-4-dehydrorhamnose reductase: rfbD (CNX65_31230).

GDP-Man biosynthesis, Fru-6P => GDP-Man (module M01000, complete in this genome):
1) D-Fructose 6-phosphate <=> D-Mannose 6-phosphate. D-Mannose 6-phosphate <=> D-Fructose 6-phosphate (R00772, EC 5.3.1.8). Catalysed by mannose-6-phosphate isomerase: CNX65_29970, manA (CNX65_31120).
2) D-Mannose 6-phosphate <=> D-Mannose 1-phosphate (R01818, EC 5.4.2.8). Catalysed by phosphomannomutase: CNX65_31135, CNX65_31520.
3) D-Mannose 1-phosphate => GDP-mannose. GTP + D-Mannose 1-phosphate <=> Diphosphate + GDP-mannose (R00885, EC 2.7.7.13). Catalysed by mannose-1-phosphate guanylyltransferase: CNX65_31185.

UDP-Gal biosynthesis, Gal => UDP-Gal (module M00554, complete in this genome):
1) alpha-D-Galactose => alpha-D-Galactose 1-phosphate. ATP + alpha-D-Galactose <=> ADP + alpha-D-Galactose 1-phosphate (R01092, EC 2.7.1.6). Catalysed by galactokinase: galK (CNX65_07270).
2) alpha-D-Galactose 1-phosphate => UDP-alpha-D-galactose. UDP-glucose + alpha-D-Galactose 1-phosphate <=> D-Glucose 1-phosphate + UDP-alpha-D-galactose (R00955, EC 2.7.7.12). Catalysed by UDPglucose--hexose-1-phosphate uridylyltransferase: galT (CNX65_03080).

UDP-Galf biosynthesis, UDP-Glc => UDP-Galf (module M01004, complete in this genome):
1) UDP-glucose <=> UDP-alpha-D-galactose (R00291, EC 5.1.3.2). Catalysed by UDP-glucose 4-epimerase: CNX65_00800, galE (CNX65_07260), CNX65_13215, galE (CNX65_14240), CNX65_33220.
2) UDP-alpha-D-galactose <=> UDP-alpha-D-galactofuranose (R00505, EC 5.4.99.9). Catalysed by UDP-galactopyranose mutase: glf (CNX65_00650).

UDP-Glc biosynthesis, Glc => UDP-Glc (module M00549, partly present):
1) alpha-D-Glucose => alpha-D-Glucose 6-phosphate. ATP + alpha-D-Glucose <=> ADP + alpha-D-Glucose 6-phosphate (R01786, EC 2.7.1.2). Catalysed by glucokinase: CNX65_06885, CNX65_34210, CNX65_34595. Alternatively: Polyphosphate + alpha-D-Glucose <=> Polyphosphate + alpha-D-Glucose 6-phosphate (R02189, EC 2.7.1.63). Catalysed by polyphosphate glucokinase: CNX65_07490.
2) alpha-D-Glucose 6-phosphate => D-Glucose 1-phosphate. Reaction R00959. No gene is listed for this step.
3) D-Glucose 1-phosphate => UDP-glucose. UTP + D-Glucose 1-phosphate <=> Diphosphate + UDP-glucose (R00289, EC 2.7.7.9). Catalysed by UTP--glucose-1-phosphate uridylyltransferase: CNX65_03115.

Further reactions:
dTDP-3-methyl-4-oxo-2,6-dideoxy-D-glucose <=> dTDP-3-methyl-4-oxo-2,6-dideoxy-L-allose (R08934, EC 5.1.3.-). Catalysed by 5-epimerase: CNX65_30930.
dTDP-4-oxo-2,6-dideoxy-D-allose <=> dTDP-4-oxo-2,6-dideoxy-L-mannose (R06433, EC 5.1.3.-). Catalysed by 5-epimerase: CNX65_30930.
dTDP-4-amino-2,3,4,6-tetradeoxy-D-glucose => dTDP-D-forosamine. dTDP-4-amino-2,3,4,6-tetradeoxy-D-glucose + 2 S-Adenosyl-L-methionine <=> dTDP-D-forosamine + 2 S-Adenosyl-L-homocysteine (R08932, EC 2.1.1.324). Catalysed by dTDP-4-amino-2,3,4,6-tetradeoxy-D-glucose N,N-dimethyltransferase: CNX65_21845.
dTDP-3-N,N-dimethylamino-2,3,6-trideoxy-4-keto-D-glucose <=> dTDP-3-N,N-dimethylamino-4-oxo-2,3,6-trideoxy-L-allose (R11046, EC 5.1.3.-). Catalysed by 5-epimerase: CNX65_30930.
CDP-3,6-dideoxy-D-glucose <=> CDP-3,6-dideoxy-D-mannose (R04266, EC 5.1.3.10). Catalysed by CDP-paratose 2-epimerase: CNX65_14865.
UDP-2-acetamido-3-amino-2,3-dideoxy-alpha-D-glucuronate => UDP-2,3-diacetamido-2,3-dideoxy-alpha-D-glucuronate. Acetyl-CoA + UDP-2-acetamido-3-amino-2,3-dideoxy-alpha-D-glucuronate <=> CoA + UDP-2,3-diacetamido-2,3-dideoxy-alpha-D-glucuronate (R10100, EC 2.3.1.201). Catalysed by UDP-2-acetamido-3-amino-2,3-dideoxy-glucuronate N-acetyltransferase: CNX65_08680.
GDP-4-dehydro-6-deoxy-D-mannose => GDP-4-amino-4,6-dideoxy-alpha-D-mannose. GDP-4-amino-4,6-dideoxy-alpha-D-mannose + 2-Oxoglutarate <=> GDP-4-dehydro-6-deoxy-D-mannose + L-Glutamate (R10460, EC 2.6.1.102). Catalysed by perosamine synthetase: CNX65_08660.
1,6-Anhydro-N-acetyl-beta-muramate => N-Acetylmuramic acid 6-phosphate. ATP + 1,6-Anhydro-N-acetyl-beta-muramate + H2O <=> ADP + N-Acetylmuramic acid 6-phosphate (R12755, EC 2.7.1.170). Catalysed by anhydro-N-acetylmuramic acid kinase: CNX65_29195.
UDP-N-acetyl-alpha-D-glucosamine <=> UDP-N-acetyl-D-mannosamine (R00420, EC 5.1.3.14). Catalysed by UDP-N-acetylglucosamine 2-epimerase (non-hydrolysing): CNX65_05030.
dTDP-3-amino-2,3,6-trideoxy-C-methyl-D-erythro-hexopyranos-4-ulose <=> dTDP-L-4-oxovancosamine (R06628, EC 5.1.3.-). Catalysed by 5-epimerase: CNX65_30930.
dTDP-3-amino-2,3,6-trideoxy-4-keto-D-glucose <=> dTDP-3-amino-4-oxo-2,3,6-trideoxy-L-allose (R11138). Catalysed by 5-epimerase: CNX65_30930.
D-Glucose 1-phosphate => ADP-glucose. ATP + D-Glucose 1-phosphate <=> Diphosphate + ADP-glucose (R00948, EC 2.7.7.27). Catalysed by glucose-1-phosphate adenylyltransferase: glgC (CNX65_03935).
alpha-D-Glucose 6-phosphate <=> D-Fructose 6-phosphate (R13199, EC 5.3.1.9). Catalysed by glucose-6-phosphate isomerase: CNX65_25810.
UDP-L-arabinose <=> UDP-L-arabinofuranose (R09009, EC 5.4.99.9). Catalysed by UDP-galactopyranose mutase: glf.
D-Fructose => D-Fructose 6-phosphate. ATP + D-Fructose <=> ADP + D-Fructose 6-phosphate (R00760, EC 2.7.1.4). Catalysed by fructokinase: CNX65_02675.

Modules complete in this genome:
UDP-Gal biosynthesis, Gal => UDP-Gal (M00554)
dTDP-L-Rha biosynthesis, Glc-1P => dTDP-L-Rha (M00793)
UDP-GlcNAc biosynthesis, prokaryotes, Fru-6P => UDP-GlcNAc (M00909)
UDP-MurNAc biosynthesis, Fru-6P => UDP-MurNAc (M00995)
UDP-Galf biosynthesis, UDP-Glc => UDP-Galf (M01004)
GDP-Man biosynthesis, Fru-6P => GDP-Man (M01000)
